Pathway: Phenylalanine, tyrosine and tryptophan biosynthesis - Halomonas sp. A020
KEGG pathway haaz00400
Organism: Halomonas sp. A020 (Prokaryotes > Bacteria > other Gammaproteobacteria > Halomonas)
Genes are placed on KEGG's reference pathway by orthology. The organism may not use every step.
Class: Metabolism > Amino acid metabolism

Shikimate pathway, phosphoenolpyruvate + erythrose-4P => chorismate (module M00022, complete in this genome)
1) Phosphoenolpyruvate + D-Erythrose 4-phosphate => 2-Dehydro-3-deoxy-D-arabino-heptonate 7-phosphate. Phosphoenolpyruvate + D-Erythrose 4-phosphate + H2O <=> 2-Dehydro-3-deoxy-D-arabino-heptonate 7-phosphate + Orthophosphate (R01826, EC 2.5.1.54). Catalysed by 3-deoxy-7-phosphoheptulonate synthase: aroF-2 (HaloA020_16530), aroF-1 (HaloA020_32800).
2) 2-Dehydro-3-deoxy-D-arabino-heptonate 7-phosphate => 3-Dehydroquinate. 2-Dehydro-3-deoxy-D-arabino-heptonate 7-phosphate <=> 3-Dehydroquinate + Orthophosphate (R03083, EC 4.2.3.4). Catalysed by 3-dehydroquinate synthase: aroB (HaloA020_18890).
3) 3-Dehydroquinate <=> 3-Dehydroshikimate. 3-Dehydroquinate <=> 3-Dehydroshikimate + H2O (R03084, EC 4.2.1.10). Catalysed by 3-dehydroquinate dehydratase II: aroQ (HaloA020_10730).
4) 3-Dehydroshikimate <=> Shikimate. Shikimate + NADP+ <=> 3-Dehydroshikimate + NADPH + H+ (R02413, EC 1.1.1.25). Catalysed by shikimate dehydrogenase: aroE (HaloA020_17440).
5) Shikimate => Shikimate 3-phosphate. ATP + Shikimate <=> ADP + Shikimate 3-phosphate (R02412, EC 2.7.1.71). Catalysed by shikimate kinase: aroK (HaloA020_18880).
6) Shikimate 3-phosphate <=> 5-O-(1-Carboxyvinyl)-3-phosphoshikimate. Phosphoenolpyruvate + Shikimate 3-phosphate <=> Orthophosphate + 5-O-(1-Carboxyvinyl)-3-phosphoshikimate (R03460, EC 2.5.1.19). Catalysed by cyclohexadieny/prephenate dehydrogenase / 3-phosphoshikimate 1-carboxyvinyltransferase: aroA (HaloA020_31170).
7) 5-O-(1-Carboxyvinyl)-3-phosphoshikimate => Chorismate. 5-O-(1-Carboxyvinyl)-3-phosphoshikimate <=> Chorismate + Orthophosphate (R01714, EC 4.2.3.5). Catalysed by chorismate synthase: aroC (HaloA020_23540).

Tryptophan biosynthesis, chorismate => tryptophan (module M00023, complete in this genome)
1) Chorismate => Anthranilate. Chorismate + Ammonia <=> Anthranilate + Pyruvate + H2O (R00985, EC 4.1.3.27). Catalysed by anthranilate synthase component I: HaloA020_32570; anthranilate synthase component II: HaloA020_24110, HaloA020_32580. Alternatively: Chorismate + L-Glutamine <=> Anthranilate + Pyruvate + L-Glutamate (R00986, EC 4.1.3.27). Catalysed by anthranilate synthase component I: HaloA020_32570; anthranilate synthase component II: HaloA020_24110, HaloA020_32580.
2) Anthranilate <=> N-(5-Phospho-D-ribosyl)anthranilate. N-(5-Phospho-D-ribosyl)anthranilate + Diphosphate <=> Anthranilate + 5-Phospho-alpha-D-ribose 1-diphosphate (R01073, EC 2.4.2.18). Catalysed by anthranilate phosphoribosyltransferase: trpD (HaloA020_24120).
3) N-(5-Phospho-D-ribosyl)anthranilate <=> 1-(2-Carboxyphenylamino)-1-deoxy-D-ribulose 5-phosphate (R03509, EC 5.3.1.24). Catalysed by phosphoribosylanthranilate isomerase: trpF (HaloA020_27040).
4) 1-(2-Carboxyphenylamino)-1-deoxy-D-ribulose 5-phosphate <=> Indoleglycerol phosphate. 1-(2-Carboxyphenylamino)-1-deoxy-D-ribulose 5-phosphate <=> Indoleglycerol phosphate + CO2 + H2O (R03508, EC 4.1.1.48). Catalysed by indole-3-glycerol phosphate synthase: trpC (HaloA020_24130).
5) Indoleglycerol phosphate <=> L-Tryptophan. L-Serine + Indoleglycerol phosphate <=> L-Tryptophan + D-Glyceraldehyde 3-phosphate + H2O (R02722, EC 4.2.1.20). Catalysed by tryptophan synthase alpha chain: trpA_1 (HaloA020_00970), trpA_2 (HaloA020_27060); tryptophan synthase beta chain: trpB_1 (HaloA020_00980), trpB_2 (HaloA020_27050).

Tyrosine biosynthesis, chorismate => arogenate => tyrosine (module M00040, partly present)
1) Chorismate <=> Prephenate (R01715, EC 5.4.99.5). Catalysed by chorismate mutase / prephenate dehydratase: HaloA020_31180.
2) Prephenate => L-Arogenate. Reaction R01731. No gene is listed for this step.
3) L-Arogenate => L-Tyrosine. L-Arogenate + NAD+ <=> L-Tyrosine + CO2 + NADH + H+ (R00732, EC 1.3.1.43). Catalysed by cyclohexadieny/prephenate dehydrogenase / 3-phosphoshikimate 1-carboxyvinyltransferase: aroA.

Further reactions
* Prephenate => Phenylpyruvate. Prephenate <=> Phenylpyruvate + H2O + CO2 (R01373, EC 4.2.1.51). Catalysed by chorismate mutase / prephenate dehydratase: HaloA020_31180.
* Phenylpyruvate <=> L-Phenylalanine. L-Phenylalanine + 2-Oxoglutarate <=> Phenylpyruvate + L-Glutamate (R00694, EC 2.6.1.1, 2.6.1.9). Catalysed by aspartate aminotransferase: phhC (HaloA020_27180); histidinol-phosphate aminotransferase: hisC (HaloA020_05700), HaloA020_18370.
* Prephenate <=> 3-(4-Hydroxyphenyl)pyruvate. Prephenate + NAD+ <=> 3-(4-Hydroxyphenyl)pyruvate + CO2 + NADH + H+ (R01728, EC 1.3.1.12). Catalysed by cyclohexadieny/prephenate dehydrogenase / 3-phosphoshikimate 1-carboxyvinyltransferase: aroA.
* 3-(4-Hydroxyphenyl)pyruvate <=> L-Tyrosine. L-Tyrosine + 2-Oxoglutarate <=> 3-(4-Hydroxyphenyl)pyruvate + L-Glutamate (R00734, EC 2.6.1.1, 2.6.1.9). Catalysed by aspartate aminotransferase: phhC; histidinol-phosphate aminotransferase: hisC, HaloA020_18370.
* L-Arogenate => L-Phenylalanine. L-Arogenate <=> L-Phenylalanine + H2O + CO2 (R00691, EC 4.2.1.51). Catalysed by chorismate mutase / prephenate dehydratase: HaloA020_31180.
* 3-Dehydroshikimate => 3,4-Dihydroxybenzoate. 3-Dehydroshikimate <=> 3,4-Dihydroxybenzoate + H2O (R01627, EC 4.2.1.118). Catalysed by 3-dehydroshikimate dehydratase: HaloA020_10650.
* Shikimate <=> 3-Dehydroshikimate. Shikimate + NAD+ <=> 3-Dehydroshikimate + NADH + H+ (R06847, EC 1.1.1.24). Catalysed by quinate/shikimate dehydrogenase (NAD+): HaloA020_10660.
* Indoleglycerol phosphate <=> Indole. Indoleglycerol phosphate <=> Indole + D-Glyceraldehyde 3-phosphate (R02340, EC 4.2.1.20). Catalysed by tryptophan synthase alpha chain: trpA_1, trpA_2; tryptophan synthase beta chain: trpB_1, trpB_2.
* Indole => L-Tryptophan. L-Serine + Indole <=> L-Tryptophan + H2O (R00674, EC 4.2.1.20). Catalysed by tryptophan synthase alpha chain: trpA_1, trpA_2; tryptophan synthase beta chain: trpB_1, trpB_2.
* Quinate <=> 3-Dehydroquinate. Quinate + NAD+ <=> 3-Dehydroquinate + NADH + H+ (R01872, EC 1.1.1.24). Catalysed by quinate/shikimate dehydrogenase (NAD+): HaloA020_10660.

Modules complete in this genome
* Shikimate pathway, phosphoenolpyruvate + erythrose-4P => chorismate (M00022)
* Tryptophan biosynthesis, chorismate => tryptophan (M00023)
